A KEGG organism pathway
Organism: Enterobacteriaceae bacterium ENNIH2 (Prokaryotes > Bacteria > Enterobacteria > unclassified Enterobacteriaceae)
Projected from a reference pathway through KEGG orthologs, so not all of it need apply to this organism.
Only part of this genome's gene assignments is listed here.

Reaction sequence 1 (genes listed for only part of it)
Step 1: Palmitoyl-CoA => trans-Hexadec-2-enoyl-CoA. Palmitoyl-CoA + FAD <=> trans-Hexadec-2-enoyl-CoA + FADH2 (R01279, EC 1.3.99.-). Catalysed by acyl-CoA dehydrogenase: fadE (C2U52_02095).
Step 2: trans-Hexadec-2-enoyl-CoA <=> (S)-3-Hydroxyhexadecanoyl-CoA. (S)-3-Hydroxyhexadecanoyl-CoA <=> trans-Hexadec-2-enoyl-CoA + H2O (R04738, EC 4.2.1.17). Catalysed by 3-hydroxyacyl-CoA dehydrogenase / enoyl-CoA hydratase / 3-hydroxybutyryl-CoA epimerase: C2U52_17205; 3-hydroxyacyl-CoA dehydrogenase / enoyl-CoA hydratase / 3-hydroxybutyryl-CoA epimerase / enoyl-CoA isomerase: fadB (C2U52_06895).
Step 3: (S)-3-Hydroxyhexadecanoyl-CoA <=> 3-Oxopalmitoyl-CoA. (S)-3-Hydroxyhexadecanoyl-CoA + NAD+ <=> 3-Oxopalmitoyl-CoA + NADH + H+ (R04737, EC 1.1.1.35). Catalysed by 3-hydroxyacyl-CoA dehydrogenase / enoyl-CoA hydratase / 3-hydroxybutyryl-CoA epimerase: C2U52_17205; 3-hydroxyacyl-CoA dehydrogenase / enoyl-CoA hydratase / 3-hydroxybutyryl-CoA epimerase / enoyl-CoA isomerase: fadB.
Step 4: 3-Oxopalmitoyl-CoA <=> Tetradecanoyl-CoA + Acetyl-CoA. Tetradecanoyl-CoA + Acetyl-CoA <=> CoA + 3-Oxopalmitoyl-CoA (R03991, EC 2.3.1.16). Catalysed by acetyl-CoA acyltransferase: fadA (C2U52_06900), fadI (C2U52_17200).
Step 5: Tetradecanoyl-CoA => trans-Tetradec-2-enoyl-CoA. Tetradecanoyl-CoA + FAD <=> trans-Tetradec-2-enoyl-CoA + FADH2 (R03990, EC 1.3.99.-). Catalysed by acyl-CoA dehydrogenase: fadE.
Step 6: trans-Tetradec-2-enoyl-CoA <=> (S)-3-Hydroxytetradecanoyl-CoA. (S)-3-Hydroxytetradecanoyl-CoA <=> trans-Tetradec-2-enoyl-CoA + H2O (R04740, EC 4.2.1.17). Catalysed by 3-hydroxyacyl-CoA dehydrogenase / enoyl-CoA hydratase / 3-hydroxybutyryl-CoA epimerase: C2U52_17205; 3-hydroxyacyl-CoA dehydrogenase / enoyl-CoA hydratase / 3-hydroxybutyryl-CoA epimerase / enoyl-CoA isomerase: fadB.
Step 7: (S)-3-Hydroxytetradecanoyl-CoA <=> 3-Oxotetradecanoyl-CoA. (S)-3-Hydroxytetradecanoyl-CoA + NAD+ <=> 3-Oxotetradecanoyl-CoA + NADH (R04739, EC 1.1.1.35). Catalysed by 3-hydroxyacyl-CoA dehydrogenase / enoyl-CoA hydratase / 3-hydroxybutyryl-CoA epimerase: C2U52_17205; 3-hydroxyacyl-CoA dehydrogenase / enoyl-CoA hydratase / 3-hydroxybutyryl-CoA epimerase / enoyl-CoA isomerase: fadB.
Step 8: 3-Oxotetradecanoyl-CoA <=> Lauroyl-CoA + Acetyl-CoA. Lauroyl-CoA + Acetyl-CoA <=> CoA + 3-Oxotetradecanoyl-CoA (R03858, EC 2.3.1.16). Catalysed by acetyl-CoA acyltransferase: fadA, fadI.
Step 9: Lauroyl-CoA => 2-trans-Dodecenoyl-CoA. Lauroyl-CoA + FAD <=> 2-trans-Dodecenoyl-CoA + FADH2 (R03857, EC 1.3.99.-). Catalysed by acyl-CoA dehydrogenase: fadE.
Step 10: 2-trans-Dodecenoyl-CoA <=> (S)-3-Hydroxydodecanoyl-CoA. (S)-3-Hydroxydodecanoyl-CoA <=> 2-trans-Dodecenoyl-CoA + H2O (R04170, EC 4.2.1.17). Catalysed by 3-hydroxyacyl-CoA dehydrogenase / enoyl-CoA hydratase / 3-hydroxybutyryl-CoA epimerase: C2U52_17205; 3-hydroxyacyl-CoA dehydrogenase / enoyl-CoA hydratase / 3-hydroxybutyryl-CoA epimerase / enoyl-CoA isomerase: fadB.
Step 11: (S)-3-Hydroxydodecanoyl-CoA <=> 3-Oxododecanoyl-CoA. (S)-3-Hydroxydodecanoyl-CoA + NAD+ <=> 3-Oxododecanoyl-CoA + NADH + H+ (R04741, EC 1.1.1.35). Catalysed by 3-hydroxyacyl-CoA dehydrogenase / enoyl-CoA hydratase / 3-hydroxybutyryl-CoA epimerase: C2U52_17205; 3-hydroxyacyl-CoA dehydrogenase / enoyl-CoA hydratase / 3-hydroxybutyryl-CoA epimerase / enoyl-CoA isomerase: fadB.
Step 12: 3-Oxododecanoyl-CoA <=> Decanoyl-CoA + Acetyl-CoA. Decanoyl-CoA + Acetyl-CoA <=> CoA + 3-Oxododecanoyl-CoA (R04742, EC 2.3.1.16). Catalysed by acetyl-CoA acyltransferase: fadA, fadI.
Step 13: Decanoyl-CoA => trans-Dec-2-enoyl-CoA. Decanoyl-CoA + FAD <=> trans-Dec-2-enoyl-CoA + FADH2 (R04754, EC 1.3.99.-). Catalysed by acyl-CoA dehydrogenase: fadE.
Step 14: trans-Dec-2-enoyl-CoA <=> (S)-Hydroxydecanoyl-CoA. (S)-Hydroxydecanoyl-CoA <=> trans-Dec-2-enoyl-CoA + H2O (R04744, EC 4.2.1.17). Catalysed by 3-hydroxyacyl-CoA dehydrogenase / enoyl-CoA hydratase / 3-hydroxybutyryl-CoA epimerase: C2U52_17205; 3-hydroxyacyl-CoA dehydrogenase / enoyl-CoA hydratase / 3-hydroxybutyryl-CoA epimerase / enoyl-CoA isomerase: fadB.
Step 15: (S)-Hydroxydecanoyl-CoA <=> 3-Oxodecanoyl-CoA. Reaction R04743.
Step 16: 3-Oxodecanoyl-CoA <=> Octanoyl-CoA + Acetyl-CoA. Octanoyl-CoA + Acetyl-CoA <=> CoA + 3-Oxodecanoyl-CoA (R03778, EC 2.3.1.16). Catalysed by acetyl-CoA acyltransferase: fadA, fadI.
Step 17: Octanoyl-CoA => trans-Oct-2-enoyl-CoA. Octanoyl-CoA + FAD <=> trans-Oct-2-enoyl-CoA + FADH2 (R03777, EC 1.3.99.-). Catalysed by acyl-CoA dehydrogenase: fadE.
Step 18: trans-Oct-2-enoyl-CoA <=> (S)-3-Hydroxyoctanoyl-CoA. (S)-3-Hydroxyoctanoyl-CoA <=> trans-Oct-2-enoyl-CoA + H2O (R04746, EC 4.2.1.17). Catalysed by 3-hydroxyacyl-CoA dehydrogenase / enoyl-CoA hydratase / 3-hydroxybutyryl-CoA epimerase: C2U52_17205; 3-hydroxyacyl-CoA dehydrogenase / enoyl-CoA hydratase / 3-hydroxybutyryl-CoA epimerase / enoyl-CoA isomerase: fadB.
Step 19: (S)-3-Hydroxyoctanoyl-CoA <=> 3-Oxooctanoyl-CoA. (S)-3-Hydroxyoctanoyl-CoA + NAD+ <=> 3-Oxooctanoyl-CoA + NADH + H+ (R04745, EC 1.1.1.35). Catalysed by 3-hydroxyacyl-CoA dehydrogenase / enoyl-CoA hydratase / 3-hydroxybutyryl-CoA epimerase: C2U52_17205; 3-hydroxyacyl-CoA dehydrogenase / enoyl-CoA hydratase / 3-hydroxybutyryl-CoA epimerase / enoyl-CoA isomerase: fadB.
Step 20: 3-Oxooctanoyl-CoA <=> Hexanoyl-CoA + Acetyl-CoA. Hexanoyl-CoA + Acetyl-CoA <=> CoA + 3-Oxooctanoyl-CoA (R04747, EC 2.3.1.16). Catalysed by acetyl-CoA acyltransferase: fadA, fadI.
Step 21: Hexanoyl-CoA => trans-Hex-2-enoyl-CoA. Hexanoyl-CoA + FAD <=> trans-Hex-2-enoyl-CoA + FADH2 (R04751, EC 1.3.99.-). Catalysed by acyl-CoA dehydrogenase: fadE.
Step 22: trans-Hex-2-enoyl-CoA <=> (S)-Hydroxyhexanoyl-CoA. (S)-Hydroxyhexanoyl-CoA <=> trans-Hex-2-enoyl-CoA + H2O (R04749, EC 4.2.1.17). Catalysed by 3-hydroxyacyl-CoA dehydrogenase / enoyl-CoA hydratase / 3-hydroxybutyryl-CoA epimerase: C2U52_17205; 3-hydroxyacyl-CoA dehydrogenase / enoyl-CoA hydratase / 3-hydroxybutyryl-CoA epimerase / enoyl-CoA isomerase: fadB.
Step 23: (S)-Hydroxyhexanoyl-CoA <=> 3-Oxohexanoyl-CoA. (S)-Hydroxyhexanoyl-CoA + NAD+ <=> 3-Oxohexanoyl-CoA + NADH + H+ (R04748, EC 1.1.1.35). Catalysed by 3-hydroxyacyl-CoA dehydrogenase / enoyl-CoA hydratase / 3-hydroxybutyryl-CoA epimerase: C2U52_17205; 3-hydroxyacyl-CoA dehydrogenase / enoyl-CoA hydratase / 3-hydroxybutyryl-CoA epimerase / enoyl-CoA isomerase: fadB.
Step 24: 3-Oxohexanoyl-CoA <=> Butanoyl-CoA + Acetyl-CoA. Acetyl-CoA + Butanoyl-CoA <=> CoA + 3-Oxohexanoyl-CoA (R01177, EC 2.3.1.16, 2.3.1.9). Catalysed by acetyl-CoA C-acetyltransferase: C2U52_13990, C2U52_22875; acetyl-CoA acyltransferase: fadA, fadI.
Step 25: Butanoyl-CoA => Crotonoyl-CoA. Butanoyl-CoA + FAD <=> FADH2 + Crotonoyl-CoA (R01175, EC 1.3.99.-). Catalysed by acyl-CoA dehydrogenase: fadE.
Step 26: Crotonoyl-CoA <=> (S)-3-Hydroxybutanoyl-CoA. (S)-3-Hydroxybutanoyl-CoA <=> Crotonoyl-CoA + H2O (R03026, EC 4.2.1.17). Catalysed by 3-hydroxyacyl-CoA dehydrogenase / enoyl-CoA hydratase / 3-hydroxybutyryl-CoA epimerase: C2U52_17205; 3-hydroxyacyl-CoA dehydrogenase / enoyl-CoA hydratase / 3-hydroxybutyryl-CoA epimerase / enoyl-CoA isomerase: fadB.
Step 27: (S)-3-Hydroxybutanoyl-CoA <=> Acetoacetyl-CoA. (S)-3-Hydroxybutanoyl-CoA + NAD+ <=> Acetoacetyl-CoA + NADH + H+ (R01975, EC 1.1.1.35). Catalysed by 3-hydroxyacyl-CoA dehydrogenase / enoyl-CoA hydratase / 3-hydroxybutyryl-CoA epimerase: C2U52_17205; 3-hydroxyacyl-CoA dehydrogenase / enoyl-CoA hydratase / 3-hydroxybutyryl-CoA epimerase / enoyl-CoA isomerase: fadB.
Step 28: Acetoacetyl-CoA <=> Acetyl-CoA. 2 Acetyl-CoA <=> CoA + Acetoacetyl-CoA (R00238, EC 2.3.1.16, 2.3.1.9). Catalysed by acetyl-CoA C-acetyltransferase: C2U52_13990, C2U52_22875; acetyl-CoA acyltransferase: fadA, fadI.

Further reactions
Hexadecanoic acid <=> Palmitoyl-CoA. ATP + Hexadecanoic acid + CoA <=> AMP + Palmitoyl-CoA + Diphosphate (R01280, EC 6.2.1.3). Catalysed by long-chain-fatty-acid---CoA ligase: C2U52_25835.
(S)-3-Hydroxybutanoyl-CoA <=> (R)-3-Hydroxybutanoyl-CoA (R03276, EC 5.1.2.3). Catalysed by 3-hydroxyacyl-CoA dehydrogenase / enoyl-CoA hydratase / 3-hydroxybutyryl-CoA epimerase: C2U52_17205; 3-hydroxyacyl-CoA dehydrogenase / enoyl-CoA hydratase / 3-hydroxybutyryl-CoA epimerase / enoyl-CoA isomerase: fadB.
Acyl-carrier protein + Long-chain fatty acid <=> Long-chain acyl-[acyl-carrier protein]. ATP + Long-chain fatty acid + Acyl-carrier protein <=> AMP + Diphosphate + Long-chain acyl-[acyl-carrier protein] (R01406, EC 6.2.1.20). Catalysed by acyl-[acyl-carrier-protein]-phospholipid O-acyltransferase / long-chain-fatty-acid--[acyl-carrier-protein] ligase: C2U52_14075.
cis,cis-3,6-Dodecadienoyl-CoA <=> trans,cis-Lauro-2,6-dienoyl-CoA (R04756, EC 5.3.3.8). Catalysed by 3-hydroxyacyl-CoA dehydrogenase / enoyl-CoA hydratase / 3-hydroxybutyryl-CoA epimerase / enoyl-CoA isomerase: fadB.
Primary alcohol <=> Aldehyde. Primary alcohol + NAD+ <=> Aldehyde + NADH + H+ (R00623, EC 1.1.1.1). Catalysed by alcohol dehydrogenase: fucO (C2U52_07755); S-(hydroxymethyl)glutathione dehydrogenase / alcohol dehydrogenase: C2U52_23650; acetaldehyde dehydrogenase / alcohol dehydrogenase: C2U52_24165; alcohol dehydrogenase: C2U52_24615.

This pathway is Fatty acid degradation - Enterobacteriaceae bacterium ENNIH2.
KEGG pathway ebc00071
Class: Metabolism > Lipid metabolism

Modules complete in this genome
beta-Oxidation, acyl-CoA synthesis (M00086)
beta-Oxidation (M00087)
